Pathway: Metabolic pathways - Chlamydia pneumoniae CWL029 (part 2 of 3)
KEGG pathway cpn01100
Organism: Chlamydia pneumoniae CWL029 (Prokaryotes > Bacteria > Chlamydiota > Chlamydia)
The steps and any description are KEGG's general ones. This genome's genes are matched to them by orthology.

Riboflavin biosynthesis, plants and bacteria, GTP => riboflavin/FMN/FAD (module M00125, partly present):
4. 5-Amino-6-(5'-phospho-D-ribitylamino)uracil <=> 5-Amino-6-(1-D-ribitylamino)uracil. Reaction R07280. No gene is listed for this step.
5. New starting compound: D-Ribulose 5-phosphate <=> L-3,4-Dihydroxybutan-2-one 4-phosphate. D-Ribulose 5-phosphate <=> L-3,4-Dihydroxybutan-2-one 4-phosphate + Formate (R07281, EC 4.1.99.12). Catalysed by 3,4-dihydroxy 2-butanone 4-phosphate synthase / GTP cyclohydrolase II: ribA_ribB.
6. 5-Amino-6-(1-D-ribitylamino)uracil + L-3,4-Dihydroxybutan-2-one 4-phosphate <=> 6,7-Dimethyl-8-(D-ribityl)lumazine. 5-Amino-6-(1-D-ribitylamino)uracil + L-3,4-Dihydroxybutan-2-one 4-phosphate <=> 6,7-Dimethyl-8-(D-ribityl)lumazine + 2 H2O + Orthophosphate (R04457, EC 2.5.1.78). Catalysed by 6,7-dimethyl-8-ribityllumazine synthase: ribE (CPn_0873).
7. 6,7-Dimethyl-8-(D-ribityl)lumazine <=> Riboflavin. 2 6,7-Dimethyl-8-(D-ribityl)lumazine <=> Riboflavin + 5-Amino-6-(1-D-ribitylamino)uracil (R00066, EC 2.5.1.9). Catalysed by riboflavin synthase: ribC (CPn_0532).
8. Riboflavin <=> FMN. ATP + Riboflavin <=> ADP + FMN (R00549, EC 2.7.1.26). Catalysed by riboflavin kinase / FMN adenylyltransferase: ribF (CPn_0320).
9. FMN <=> FAD. ATP + FMN <=> Diphosphate + FAD (R00161, EC 2.7.7.2). Catalysed by riboflavin kinase / FMN adenylyltransferase: ribF.

KDO2-lipid A biosynthesis, Raetz pathway, LpxL-LpxM type (module M00060, partly present):
1. UDP-N-acetyl-alpha-D-glucosamine <=> UDP-3-O-(3-hydroxytetradecanoyl)-N-acetylglucosamine. (3R)-3-Hydroxytetradecanoyl-[acyl-carrier protein] + UDP-N-acetyl-alpha-D-glucosamine <=> Acyl-carrier protein + UDP-3-O-(3-hydroxytetradecanoyl)-N-acetylglucosamine (R04567, EC 2.3.1.129). Catalysed by UDP-N-acetylglucosamine acyltransferase: lpxA (CPn_0650).
2. UDP-3-O-(3-hydroxytetradecanoyl)-N-acetylglucosamine <=> UDP-3-O-(3-hydroxytetradecanoyl)-D-glucosamine. UDP-3-O-(3-hydroxytetradecanoyl)-N-acetylglucosamine + H2O <=> UDP-3-O-(3-hydroxytetradecanoyl)-D-glucosamine + Acetate (R04587, EC 3.5.1.108). Catalysed by UDP-3-O-[3-hydroxymyristoyl] N-acetylglucosamine deacetylase: lpxC (CPn_0652).
3. UDP-3-O-(3-hydroxytetradecanoyl)-D-glucosamine <=> UDP-2,3-bis(3-hydroxytetradecanoyl)glucosamine. UDP-3-O-(3-hydroxytetradecanoyl)-D-glucosamine + (3R)-3-Hydroxytetradecanoyl-[acyl-carrier protein] <=> UDP-2,3-bis(3-hydroxytetradecanoyl)glucosamine + Acyl-carrier protein (R04550, EC 2.3.1.191). Catalysed by UDP-3-O-[3-hydroxymyristoyl] glucosamine N-acyltransferase: lpxD (CPn_0302).
4. UDP-2,3-bis(3-hydroxytetradecanoyl)glucosamine <=> Lipid X. Reaction R04549. No gene is listed for this step.
5. UDP-2,3-bis(3-hydroxytetradecanoyl)glucosamine + Lipid X <=> Lipid A disaccharide. UDP-2,3-bis(3-hydroxytetradecanoyl)glucosamine + Lipid X <=> UDP + Lipid A disaccharide (R04606, EC 2.4.1.182). Catalysed by lipid-A-disaccharide synthase: lpxB (CPn_0965).
6. Lipid A disaccharide <=> 2,3,2'3'-Tetrakis(3-hydroxytetradecanoyl)-D-glucosaminyl-1,6-beta-D-glucosamine 1,4'-bisphosphate. ATP + Lipid A disaccharide <=> ADP + 2,3,2'3'-Tetrakis(3-hydroxytetradecanoyl)-D-glucosaminyl-1,6-beta-D-glucosamine 1,4'-bisphosphate (R04657, EC 2.7.1.130). Catalysed by tetraacyldisaccharide 4'-kinase: ycaH (CPn_0529).
7. 2,3,2'3'-Tetrakis(3-hydroxytetradecanoyl)-D-glucosaminyl-1,6-beta-D-glucosamine 1,4'-bisphosphate <=> 3-Deoxy-D-manno-octulosonyl-lipid IV(A). 2,3,2'3'-Tetrakis(3-hydroxytetradecanoyl)-D-glucosaminyl-1,6-beta-D-glucosamine 1,4'-bisphosphate + CMP-3-deoxy-D-manno-octulosonate <=> 3-Deoxy-D-manno-octulosonyl-lipid IV(A) + CMP (R04658, EC 2.4.99.12). Catalysed by 3-deoxy-D-manno-octulosonic-acid transferase: gseA (CPn_0154).
8. 3-Deoxy-D-manno-octulosonyl-lipid IV(A) <=> KDO2-lipid IVA. 3-Deoxy-D-manno-octulosonyl-lipid IV(A) + CMP-3-deoxy-D-manno-octulosonate <=> KDO2-lipid IVA + CMP (R05074, EC 2.4.99.13). Catalysed by 3-deoxy-D-manno-octulosonic-acid transferase: gseA.
9. KDO2-lipid IVA <=> Lauroyl-KDO2-lipid IV(A). Dodecanoyl-[acyl-carrier protein] + KDO2-lipid IVA <=> Lauroyl-KDO2-lipid IV(A) + Acyl-carrier protein (R05146, EC 2.3.1.241). Catalysed by Kdo2-lipid IVA lauroyltransferase/acyltransferase: htrB (CPn_0098).
10. Lauroyl-KDO2-lipid IV(A) <=> KDO2-lipid A. Reaction R05075. No gene is listed for this step.

Gluconeogenesis, oxaloacetate => fructose-6P (module M00003, partly present):
1. Oxaloacetate <=> Phosphoenolpyruvate. GTP + Oxaloacetate <=> GDP + Phosphoenolpyruvate + CO2 (R00431, EC 4.1.1.32). Catalysed by phosphoenolpyruvate carboxykinase (GTP): pckA (CPn_0851). Alternatively: ITP + Oxaloacetate <=> IDP + Phosphoenolpyruvate + CO2 (R00726, EC 4.1.1.32). Catalysed by phosphoenolpyruvate carboxykinase (GTP): pckA.
2. Phosphoenolpyruvate <=> 2-Phospho-D-glycerate. Reaction R00658 (eno), as in step 5 of module M00002.
3. 2-Phospho-D-glycerate <=> 3-Phospho-D-glycerate. Reaction R01518 (pgmA), as in step 4 of module M00002.
4. 3-Phospho-D-glycerate <=> 3-Phospho-D-glyceroyl phosphate. Reaction R01512 (pgk), as in step 3 of module M00002.
5. 3-Phospho-D-glyceroyl phosphate <=> D-Glyceraldehyde 3-phosphate. Reaction R01061 (gapA), as in step 2 of module M00002.
6. D-Glyceraldehyde 3-phosphate <=> Glycerone phosphate. Reaction R01015 (tpiS), as in step 1 of module M00002.
7. Glycerone phosphate + D-Glyceraldehyde 3-phosphate <=> D-Fructose 1,6-bisphosphate. Reaction R01068 (dhnA), as in step 5 of module M00165.
8. D-Fructose 1,6-bisphosphate <=> D-Fructose 6-phosphate. Reaction R00762. No gene is listed for this step.

Pimeloyl-ACP biosynthesis, BioC-BioH pathway, malonyl-ACP => pimeloyl-ACP (module M00572, partly present):
1. Malonyl-[acyl-carrier protein] <=> Malonyl-[acp] methyl ester. Reaction R09543. No gene is listed for this step.
2. Malonyl-[acp] methyl ester <=> 3-Ketoglutaryl-[acp] methyl ester. Malonyl-[acp] methyl ester + Malonyl-[acyl-carrier protein] <=> 3-Ketoglutaryl-[acp] methyl ester + CO2 + Acyl-carrier protein (R10115, EC 2.3.1.179). Catalysed by 3-oxoacyl-[acyl-carrier-protein] synthase II: fabF.
3. 3-Ketoglutaryl-[acp] methyl ester <=> 3-Hydroxyglutaryl-[acp] methyl ester. 3-Ketoglutaryl-[acp] methyl ester + NADPH + H+ <=> 3-Hydroxyglutaryl-[acp] methyl ester + NADP+ (R10116, EC 1.1.1.100). Catalysed by 3-oxoacyl-[acyl-carrier protein] reductase: fabG.
4. 3-Hydroxyglutaryl-[acp] methyl ester <=> Enoylglutaryl-[acp] methyl ester. 3-Hydroxyglutaryl-[acp] methyl ester <=> Enoylglutaryl-[acp] methyl ester + H2O (R10117, EC 4.2.1.59). Catalysed by 3-hydroxyacyl-[acyl-carrier-protein] dehydratase: fabZ.
5. Enoylglutaryl-[acp] methyl ester <=> Glutaryl-[acp] methyl ester. Enoylglutaryl-[acp] methyl ester + NADPH + H+ <=> Glutaryl-[acp] methyl ester + NADP+ (R10118, EC 1.3.1.10). Catalysed by enoyl-[acyl-carrier protein] reductase I: fabI.
6. Glutaryl-[acp] methyl ester <=> 3-Ketopimeloyl-[acp] methyl ester. Glutaryl-[acp] methyl ester + Malonyl-[acyl-carrier protein] <=> 3-Ketopimeloyl-[acp] methyl ester + CO2 + Acyl-carrier protein (R10119, EC 2.3.1.179). Catalysed by 3-oxoacyl-[acyl-carrier-protein] synthase II: fabF.
7. 3-Ketopimeloyl-[acp] methyl ester <=> 3-Hydroxypimeloyl-[acp] methyl ester. 3-Ketopimeloyl-[acp] methyl ester + NADPH + H+ <=> 3-Hydroxypimeloyl-[acp] methyl ester + NADP+ (R10120, EC 1.1.1.100). Catalysed by 3-oxoacyl-[acyl-carrier protein] reductase: fabG.
8. 3-Hydroxypimeloyl-[acp] methyl ester <=> Enoylpimeloyl-[acp] methyl ester. 3-Hydroxypimeloyl-[acp] methyl ester <=> Enoylpimeloyl-[acp] methyl ester + H2O (R10121, EC 4.2.1.59). Catalysed by 3-hydroxyacyl-[acyl-carrier-protein] dehydratase: fabZ.
9. Enoylpimeloyl-[acp] methyl ester <=> Pimeloyl-[acyl-carrier protein] methyl ester. Enoylpimeloyl-[acp] methyl ester + NADPH + H+ <=> Pimeloyl-[acyl-carrier protein] methyl ester + NADP+ (R10122, EC 1.3.1.10). Catalysed by enoyl-[acyl-carrier protein] reductase I: fabI.
10. Pimeloyl-[acyl-carrier protein] methyl ester <=> Pimeloyl-[acyl-carrier protein]. Reaction R09725. No gene is listed for this step.

Tetrahydrofolate biosynthesis, mediated by ribA and trpF, GTP => THF (module M00840, partly present):
1. GTP <=> 2,5-Diamino-6-(5-phospho-D-ribosylamino)pyrimidin-4(3H)-one. Reaction R00425 (ribA_ribB), as in step 1 of module M00125.
2. 2,5-Diamino-6-(5-phospho-D-ribosylamino)pyrimidin-4(3H)-one <=> Dihydroneopterin phosphate. Reaction R11072. No gene is listed for this step.
3. Dihydroneopterin phosphate <=> 7,8-Dihydroneopterin. Reaction R04621. No gene is listed for this step.
4. 7,8-Dihydroneopterin <=> 6-(Hydroxymethyl)-7,8-dihydropterin. 7,8-Dihydroneopterin <=> Glycolaldehyde + 6-(Hydroxymethyl)-7,8-dihydropterin (R03504, EC 4.1.2.25). Catalysed by 7,8-dihydroneopterin aldolase/epimerase/oxygenase: folX (CPn_0757).
5. 6-(Hydroxymethyl)-7,8-dihydropterin <=> 6-Hydroxymethyl-7,8-dihydropterin diphosphate. ATP + 6-(Hydroxymethyl)-7,8-dihydropterin <=> AMP + 6-Hydroxymethyl-7,8-dihydropterin diphosphate (R03503, EC 2.7.6.3). Catalysed by 2-amino-4-hydroxy-6-hydroxymethyldihydropteridine diphosphokinase / dihydropteroate synthase: folP (CPn_0758).
6. From the product of step 4: 6-(Hydroxymethyl)-7,8-dihydropterin <=> Dihydropteroate. 6-(Hydroxymethyl)-7,8-dihydropterin + 4-Aminobenzoate <=> Dihydropteroate + H2O (R03066, EC 2.5.1.15). Catalysed by 2-amino-4-hydroxy-6-hydroxymethyldihydropteridine diphosphokinase / dihydropteroate synthase: folP.
7. From the product of step 5: 6-Hydroxymethyl-7,8-dihydropterin diphosphate <=> Dihydropteroate. 6-Hydroxymethyl-7,8-dihydropterin diphosphate + 4-Aminobenzoate <=> Diphosphate + Dihydropteroate (R03067, EC 2.5.1.15). Catalysed by 2-amino-4-hydroxy-6-hydroxymethyldihydropteridine diphosphokinase / dihydropteroate synthase: folP.
8. Dihydropteroate <=> Dihydrofolate. ATP + Dihydropteroate + L-Glutamate <=> ADP + Orthophosphate + Dihydrofolate (R02237, EC 6.3.2.12, 6.3.2.17). Catalysed by dihydrofolate synthase / folylpolyglutamate synthase: CPn_0760.
9. Dihydrofolate <=> Tetrahydrofolate. Tetrahydrofolate + NAD+ <=> Dihydrofolate + NADH + H+ (R00936, EC 1.5.1.3). Catalysed by dihydrofolate reductase: folA (CPn_0759). Alternatively: Tetrahydrofolate + NADP+ <=> Dihydrofolate + NADPH + H+ (R00939, EC 1.5.1.3). Catalysed by dihydrofolate reductase: folA.

Heme biosynthesis, bacteria, glutamyl-tRNA => coproporphyrin III => heme (module M00926, partly present):
1. L-Glutamyl-tRNA(Glu) <=> (S)-4-Amino-5-oxopentanoate. Reaction R04109 (hemA), as in step 2 of module M00121.
2. (S)-4-Amino-5-oxopentanoate <=> 5-Aminolevulinate. Reaction R02272 (hemL), as in step 3 of module M00121.
3. 5-Aminolevulinate <=> Porphobilinogen. Reaction R00036 (hemB), as in step 4 of module M00121.
4. Porphobilinogen <=> Hydroxymethylbilane. Reaction R00084 (hemC), as in step 5 of module M00121.
5. Hydroxymethylbilane <=> Uroporphyrinogen III. Reaction R03165 (CPn_0522), as in step 6 of module M00121.
6. Uroporphyrinogen III <=> Coproporphyrinogen III. Reaction R03197 (hemE), as in step 7 of module M00121.
7. Coproporphyrinogen III <=> Coproporphyrin III. Coproporphyrinogen III + 3 Oxygen <=> Coproporphyrin III + 3 Hydrogen peroxide (R04178, EC 1.3.3.15). Catalysed by protoporphyrinogen/coproporphyrinogen III oxidase: hemG.
8. Coproporphyrin III <=> Fe-coproporphyrin III. Fe-coproporphyrin III + 2 H+ <=> Coproporphyrin III + Fe2+ (R11329, EC 4.99.1.9). Catalysed by protoporphyrin/coproporphyrin ferrochelatase: hemZ.
9. Fe-coproporphyrin III <=> Heme. Reaction R11522. No gene is listed for this step.

Lysine biosynthesis, DAP aminotransferase pathway, aspartate => lysine (module M00527, partly present):
1. L-Aspartate <=> 4-Phospho-L-aspartate. ATP + L-Aspartate <=> ADP + 4-Phospho-L-aspartate (R00480, EC 2.7.2.4). Catalysed by aspartate kinase: lysC (CPn_1049).
2. 4-Phospho-L-aspartate <=> L-Aspartate 4-semialdehyde. L-Aspartate 4-semialdehyde + Orthophosphate + NADP+ <=> 4-Phospho-L-aspartate + NADPH + H+ (R02291, EC 1.2.1.11). Catalysed by aspartate-semialdehyde dehydrogenase: asd (CPn_1048).
3. L-Aspartate 4-semialdehyde <=> (2S,4S)-4-Hydroxy-2,3,4,5-tetrahydrodipicolinate. L-Aspartate 4-semialdehyde + Pyruvate <=> (2S,4S)-4-Hydroxy-2,3,4,5-tetrahydrodipicolinate + H2O (R10147, EC 4.3.3.7). Catalysed by 4-hydroxy-tetrahydrodipicolinate synthase: dapA (CPn_1050).
4. (2S,4S)-4-Hydroxy-2,3,4,5-tetrahydrodipicolinate <=> 2,3,4,5-Tetrahydrodipicolinate. 2,3,4,5-Tetrahydrodipicolinate + NAD+ + H2O <=> (2S,4S)-4-Hydroxy-2,3,4,5-tetrahydrodipicolinate + NADH + H+ (R04198, EC 1.17.1.8). Catalysed by 4-hydroxy-tetrahydrodipicolinate reductase: dapB (CPn_1047). Alternatively: 2,3,4,5-Tetrahydrodipicolinate + NADP+ + H2O <=> (2S,4S)-4-Hydroxy-2,3,4,5-tetrahydrodipicolinate + NADPH + H+ (R04199, EC 1.17.1.8). Catalysed by 4-hydroxy-tetrahydrodipicolinate reductase: dapB.
5. 2,3,4,5-Tetrahydrodipicolinate <=> LL-2,6-Diaminoheptanedioate. LL-2,6-Diaminoheptanedioate + 2-Oxoglutarate <=> 2,3,4,5-Tetrahydrodipicolinate + L-Glutamate + H2O (R07613, EC 2.6.1.83). Catalysed by LL-diaminopimelate aminotransferase: aspC (CPn_0495).
6. LL-2,6-Diaminoheptanedioate <=> meso-2,6-Diaminoheptanedioate (R02735, EC 5.1.1.7). Catalysed by diaminopimelate epimerase: dapF (CPn_0519).
7. meso-2,6-Diaminoheptanedioate <=> L-Lysine. Reaction R00451. No gene is listed for this step.

C5 isoprenoid biosynthesis, non-mevalonate pathway (module M00096, partly present):
1. D-Glyceraldehyde 3-phosphate + Pyruvate <=> 1-Deoxy-D-xylulose 5-phosphate. Pyruvate + D-Glyceraldehyde 3-phosphate <=> 1-Deoxy-D-xylulose 5-phosphate + CO2 (R05636, EC 2.2.1.7). Catalysed by 1-deoxy-D-xylulose-5-phosphate synthase: tktB_2 (CPn_1060).
2. 1-Deoxy-D-xylulose 5-phosphate <=> 2-C-Methyl-D-erythritol 4-phosphate. 2-C-Methyl-D-erythritol 4-phosphate + NADP+ <=> 1-Deoxy-D-xylulose 5-phosphate + NADPH + H+ (R05688, EC 1.1.1.267). Catalysed by 1-deoxy-D-xylulose-5-phosphate reductoisomerase: yaeM (CPn_0345).
3. 2-C-Methyl-D-erythritol 4-phosphate <=> 4-(Cytidine 5'-diphospho)-2-C-methyl-D-erythritol. 2-C-Methyl-D-erythritol 4-phosphate + CTP <=> 4-(Cytidine 5'-diphospho)-2-C-methyl-D-erythritol + Diphosphate (R05633, EC 2.7.7.60). Catalysed by 2-C-methyl-D-erythritol 4-phosphate cytidylyltransferase: yacM (CPn_0579).
4. 4-(Cytidine 5'-diphospho)-2-C-methyl-D-erythritol <=> 2-Phospho-4-(cytidine 5'-diphospho)-2-C-methyl-D-erythritol. Reaction R05634. No gene is listed for this step.
5. 2-Phospho-4-(cytidine 5'-diphospho)-2-C-methyl-D-erythritol <=> 2-C-Methyl-D-erythritol 2,4-cyclodiphosphate. 2-Phospho-4-(cytidine 5'-diphospho)-2-C-methyl-D-erythritol <=> 2-C-Methyl-D-erythritol 2,4-cyclodiphosphate + CMP (R05637, EC 4.6.1.12). Catalysed by 2-C-methyl-D-erythritol 2,4-cyclodiphosphate synthase: ygbB (CPn_0547).
6. 2-C-Methyl-D-erythritol 2,4-cyclodiphosphate <=> 1-Hydroxy-2-methyl-2-butenyl 4-diphosphate. 2-C-Methyl-D-erythritol 2,4-cyclodiphosphate + 2 Reduced ferredoxin <=> 1-Hydroxy-2-methyl-2-butenyl 4-diphosphate + H2O + 2 Oxidized ferredoxin (R08689, EC 1.17.7.1). Catalysed by (E)-4-hydroxy-3-methylbut-2-enyl-diphosphate synthase: gcpE (CPn_0373). Alternatively: 1-Hydroxy-2-methyl-2-butenyl 4-diphosphate + H2O + Oxidized flavodoxin <=> 2-C-Methyl-D-erythritol 2,4-cyclodiphosphate + Reduced flavodoxin (R10859, EC 1.17.7.3). Catalysed by (E)-4-hydroxy-3-methylbut-2-enyl-diphosphate synthase: gcpE.
7. 1-Hydroxy-2-methyl-2-butenyl 4-diphosphate <=> Isopentenyl diphosphate. 1-Hydroxy-2-methyl-2-butenyl 4-diphosphate + 2 Reduced ferredoxin + 2 H+ <=> Isopentenyl diphosphate + 2 Oxidized ferredoxin + H2O (R05884, EC 1.17.7.4). Catalysed by 4-hydroxy-3-methylbut-2-en-1-yl diphosphate reductase: lytB (CPn_1017).
8. Isopentenyl diphosphate <=> Dimethylallyl diphosphate. Reaction R01123. No gene is listed for this step.

Pyrimidine deoxyribonucleotide biosynthesis, UDP => dTTP (module M00938, partly present):
1. UDP <=> dUDP. Reaction R02018 (nrdA, nrdB), as in step 7 of module M00053.
2. dUDP <=> dUTP. Reaction R02331 (ndk), as in step 8 of module M00053.
3. dUTP <=> dUMP. dUTP + H2O <=> dUMP + Diphosphate (R02100, EC 3.6.1.23). Catalysed by dUTP diphosphatase: dut (CPn_0059).
4. dUMP <=> dTMP. Reaction R02101 or R06613. No gene is listed for this step.
5. dTMP <=> dTDP. ATP + dTMP <=> ADP + dTDP (R02094, EC 2.7.4.9). Catalysed by dTMP kinase: tdk (CPn_0273).
6. dTDP <=> dTTP. ATP + dTDP <=> ADP + dTTP (R02093, EC 2.7.4.6). Catalysed by nucleoside-diphosphate kinase: ndk.

Guanine ribonucleotide biosynthesis, IMP => GDP,GTP (module M00050, partly present):
1. IMP <=> Xanthosine 5'-phosphate. Reaction R01130. No gene is listed for this step.
2. Xanthosine 5'-phosphate <=> GMP. ATP + Xanthosine 5'-phosphate + Ammonia <=> AMP + Diphosphate + GMP (R01230, EC 6.3.5.2). Catalysed by GMP synthase (glutamine-hydrolysing): guaA (CPn_0171). Alternatively: ATP + Xanthosine 5'-phosphate + L-Glutamine + H2O <=> AMP + Diphosphate + GMP + L-Glutamate (R01231, EC 6.3.5.2). Catalysed by GMP synthase (glutamine-hydrolysing): guaA.
3. GMP <=> GDP. ATP + GMP <=> ADP + GDP (R00332, EC 2.7.4.8). Catalysed by guanylate kinase: gmk (CPn_0120).
4. GDP <=> GTP. ATP + GDP <=> ADP + GTP (R00330, EC 2.7.4.6). Catalysed by nucleoside-diphosphate kinase: ndk.

Adenine ribonucleotide degradation, AMP => Urate (module M00958, partly present):
1. AMP <=> IMP. Reaction R00181. No gene is listed for this step.
2. IMP <=> Inosine. IMP + H2O <=> Inosine + Orthophosphate (R01126, EC 3.1.3.5). Catalysed by 5'/3'-nucleotidase: surE (CPn_0262).
3. From the substrate of step 1: AMP <=> Adenosine. AMP + H2O <=> Adenosine + Orthophosphate (R00183, EC 3.1.3.5). Catalysed by 5'/3'-nucleotidase: surE.
4. Adenosine <=> Inosine. Adenosine + H2O <=> Inosine + Ammonia (R01560, EC 3.5.4.4). Catalysed by purine-nucleoside/S-methyl-5'-thioadenosine phosphorylase / adenosine deaminase: CPn_0374.
5. Inosine <=> Hypoxanthine. Inosine + Orthophosphate <=> Hypoxanthine + alpha-D-Ribose 1-phosphate (R01863, EC 2.4.2.1). Catalysed by purine-nucleoside/S-methyl-5'-thioadenosine phosphorylase / adenosine deaminase: CPn_0374.
6. Hypoxanthine <=> Xanthine. Reaction R01768 or R01769. No gene is listed for this step.
7. Xanthine <=> Urate. Reaction R02103 or R02107. No gene is listed for this step.

C10-C20 isoprenoid biosynthesis, bacteria (module M00364, partly present):
1. Dimethylallyl diphosphate + Isopentenyl diphosphate <=> Geranyl diphosphate. Dimethylallyl diphosphate + Isopentenyl diphosphate <=> Diphosphate + Geranyl diphosphate (R01658, EC 2.5.1.1). Catalysed by geranylgeranyl diphosphate synthase, type II: ispA (CPn_0748).
2. Geranyl diphosphate + Isopentenyl diphosphate <=> trans,trans-Farnesyl diphosphate. Geranyl diphosphate + Isopentenyl diphosphate <=> Diphosphate + trans,trans-Farnesyl diphosphate (R02003, EC 2.5.1.10). Catalysed by geranylgeranyl diphosphate synthase, type II: ispA.
3. trans,trans-Farnesyl diphosphate + Isopentenyl diphosphate <=> Geranylgeranyl diphosphate. trans,trans-Farnesyl diphosphate + Isopentenyl diphosphate <=> Diphosphate + Geranylgeranyl diphosphate (R02061, EC 2.5.1.29). Catalysed by geranylgeranyl diphosphate synthase, type II: ispA.

CMP-KDO biosynthesis, ribulose-5P => CMP-KDO (module M00063, partly present):
1. D-Ribulose 5-phosphate <=> D-Arabinose 5-phosphate. D-Arabinose 5-phosphate <=> D-Ribulose 5-phosphate (R01530, EC 5.3.1.13). Catalysed by arabinose-5-phosphate isomerase: kpsF (CPn_0526).
2. D-Arabinose 5-phosphate <=> 3-Deoxy-D-manno-octulosonate 8-phosphate. 3-Deoxy-D-manno-octulosonate 8-phosphate + Orthophosphate <=> Phosphoenolpyruvate + D-Arabinose 5-phosphate + H2O (R03254, EC 2.5.1.55). Catalysed by 2-dehydro-3-deoxyphosphooctonate aldolase (KDO 8-P synthase): kdsA (CPn_0721).
3. 3-Deoxy-D-manno-octulosonate 8-phosphate <=> 3-Deoxy-D-manno-octulosonate. Reaction R03350. No gene is listed for this step.
4. 3-Deoxy-D-manno-octulosonate <=> CMP-3-deoxy-D-manno-octulosonate. CTP + 3-Deoxy-D-manno-octulosonate <=> Diphosphate + CMP-3-deoxy-D-manno-octulosonate (R03351, EC 2.7.7.38). Catalysed by 3-deoxy-manno-octulosonate cytidylyltransferase (CMP-KDO synthetase): kdsB (CPn_0235).

C1-unit interconversion, prokaryotes (module M00140, partly present):
1. Tetrahydrofolate <=> 5,10-Methylenetetrahydrofolate. 5,10-Methylenetetrahydrofolate + Glycine + H2O <=> Tetrahydrofolate + L-Serine (R00945, EC 2.1.2.1). Catalysed by glycine hydroxymethyltransferase: glyA (CPn_0521).
2. 5,10-Methylenetetrahydrofolate <=> 5,10-Methenyltetrahydrofolate. 5,10-Methylenetetrahydrofolate + NADP+ <=> 5,10-Methenyltetrahydrofolate + NADPH (R01220, EC 1.5.1.5). Catalysed by methylenetetrahydrofolate dehydrogenase (NADP+) / methenyltetrahydrofolate cyclohydrolase: folD (CPn_0335).
3. 5,10-Methenyltetrahydrofolate <=> 10-Formyltetrahydrofolate. 5,10-Methenyltetrahydrofolate + H2O <=> 10-Formyltetrahydrofolate + H+ (R01655, EC 3.5.4.9). Catalysed by methylenetetrahydrofolate dehydrogenase (NADP+) / methenyltetrahydrofolate cyclohydrolase: folD.
4. 10-Formyltetrahydrofolate <=> Tetrahydrofolate. Reaction R00943. No gene is listed for this step.

Adenine ribonucleotide biosynthesis, IMP => ADP,ATP (module M00049, partly present):
1. IMP <=> N6-(1,2-Dicarboxyethyl)-AMP. Reaction R01135. No gene is listed for this step.
2. N6-(1,2-Dicarboxyethyl)-AMP <=> AMP. Reaction R01083. No gene is listed for this step.
3. AMP <=> ADP. ATP + AMP <=> 2 ADP (R00127, EC 2.7.4.3). Catalysed by adenylate kinase: adk (CPn_0244).
4. ADP <=> ATP. ATP + NDP <=> ADP + Nucleoside triphosphate (R00331, EC 2.7.4.6). Catalysed by nucleoside-diphosphate kinase: ndk.

Triacylglycerol biosynthesis (module M00089, partly present):
1. sn-Glycerol 3-phosphate <=> 1-Acyl-sn-glycerol 3-phosphate. sn-Glycerol 3-phosphate + Acyl-CoA <=> 1-Acyl-sn-glycerol 3-phosphate + CoA (R00851, EC 2.3.1.15). Catalysed by glycerol-3-phosphate O-acyltransferase: plsB (CPn_0958).
2. 1-Acyl-sn-glycerol 3-phosphate <=> Phosphatidate. Phosphatidate + CoA <=> 1-Acyl-sn-glycerol 3-phosphate + Acyl-CoA (R02241, EC 2.3.1.51). Catalysed by 1-acyl-sn-glycerol-3-phosphate acyltransferase: plsC (CPn_0569), CPn_0921.
3. Phosphatidate <=> 1,2-Diacyl-sn-glycerol. Reaction R02239. No gene is listed for this step.
4. 1,2-Diacyl-sn-glycerol <=> Triacylglycerol. Reaction R02251. No gene is listed for this step.

Lipoic acid biosynthesis, plants and bacteria, octanoyl-ACP => dihydrolipoyl-E2/H (module M00881, partly present):
1. Octanoyl-[acp] <=> [Lipoyl-carrier protein E2]-N6-octanoyl-L-lysine. Reaction R12427. No gene is listed for this step.
2. [Lipoyl-carrier protein E2]-N6-octanoyl-L-lysine <=> Enzyme N6-(dihydrolipoyl)lysine. [Lipoyl-carrier protein E2]-N6-octanoyl-L-lysine + [Fe-S] cluster scaffold protein carrying a [4Fe-4S]2+ cluster + 2 S-Adenosyl-L-methionine + 2 Reduced [2Fe-2S] ferredoxin + 8 H+ <=> Enzyme N6-(dihydrolipoyl)lysine + [Fe-S] cluster scaffold protein + 2 Hydrogen sulfide + 4 Fe2+ + 2 L-Methionine + 2 5'-Deoxyadenosine + 2 Oxidized [2Fe-2S] ferredoxin (R12423, EC 2.8.1.8). Catalysed by lipoyl synthase: lipA (CPn_0832).
3. From the substrate of step 1: Octanoyl-[acp] <=> [Glycine cleavage system H]-N6-octanoyl-L-lysine. Reaction R12428. No gene is listed for this step.
4. [Glycine cleavage system H]-N6-octanoyl-L-lysine <=> Dihydrolipoylprotein. [Glycine cleavage system H]-N6-octanoyl-L-lysine + [Fe-S] cluster scaffold protein carrying a [4Fe-4S]2+ cluster + 2 S-Adenosyl-L-methionine + 2 Reduced [2Fe-2S] ferredoxin + 8 H+ <=> Dihydrolipoylprotein + [Fe-S] cluster scaffold protein + 2 Hydrogen sulfide + 4 Fe2+ + 2 L-Methionine + 2 5'-Deoxyadenosine + 2 Oxidized [2Fe-2S] ferredoxin (R12424, EC 2.8.1.8). Catalysed by lipoyl synthase: lipA.

Guanine ribonucleotide degradation, GMP => Urate (module M00959, partly present):
1. GMP <=> Guanosine. GMP + H2O <=> Guanosine + Orthophosphate (R01227, EC 3.1.3.5). Catalysed by 5'/3'-nucleotidase: surE.
2. Guanosine <=> Guanine. Guanosine + Orthophosphate <=> Guanine + alpha-D-Ribose 1-phosphate (R02147, EC 2.4.2.1). Catalysed by purine-nucleoside/S-methyl-5'-thioadenosine phosphorylase / adenosine deaminase: CPn_0374.
3. Guanine <=> Xanthine. Reaction R01676. No gene is listed for this step.
4. Xanthine <=> Urate. Reaction R02103 or R02107. No gene is listed for this step.

Further reactions:
  5'-Methylthioadenosine <=> S-Methyl-5-thio-D-ribose 1-phosphate. 5'-Methylthioadenosine + Orthophosphate <=> Adenine + S-Methyl-5-thio-D-ribose 1-phosphate (R01402, EC 2.4.2.28). Catalysed by purine-nucleoside/S-methyl-5'-thioadenosine phosphorylase / adenosine deaminase: CPn_0374.
  trans-Anhydromevalonate 5-phosphate <=> Isopentenyl phosphate. trans-Anhydromevalonate 5-phosphate <=> Isopentenyl phosphate + CO2 (R12895, EC 4.1.1.126). Catalysed by flavin prenyltransferase: ubiD (CPn_0264).
  D-Fructose 6-phosphate <=> D-Fructose 1,6-bisphosphate. ATP + D-Fructose 6-phosphate <=> ADP + D-Fructose 1,6-bisphosphate (R00756, EC 2.7.1.11). Catalysed by 6-phosphofructokinase 1: pfkA_2 (CPn_0208).
  Glycine <=> Ammonia. Glycine + Tetrahydrofolate + NAD+ <=> 5,10-Methylenetetrahydrofolate + Ammonia + CO2 + NADH + H+ (R01221, EC 1.4.1.27). Catalysed by dihydrolipoyl dehydrogenase: lpdA; glycine cleavage system H protein: gcsH (CPn_0433).
  Demethylmenaquinol <=> Menaquinol. Demethylmenaquinol + S-Adenosyl-L-methionine <=> Menaquinol + S-Adenosyl-L-homocysteine (R09736, EC 2.1.1.163). Catalysed by demethylmenaquinone methyltransferase / 2-methoxy-6-polyprenyl-1,4-benzoquinol methylase: ubiE (CPn_0515).
  4-Hydroxybenzoate + all-trans-Polyprenyl diphosphate <=> 4-Hydroxy-3-polyprenylbenzoate. all-trans-Polyprenyl diphosphate + 4-Hydroxybenzoate <=> 4-Hydroxy-3-polyprenylbenzoate + Diphosphate (R05000, EC 2.5.1.39). Catalysed by 4-hydroxybenzoate polyprenyltransferase: ubiA (CPn_0265).
  4-Hydroxy-3-polyprenylbenzoate <=> 2-Polyprenylphenol. 2-Polyprenylphenol + CO2 <=> 4-Hydroxy-3-polyprenylbenzoate (R04985, EC 4.1.1.98). Catalysed by flavin prenyltransferase: ubiD.
  2-Methoxy-6-all-trans-polyprenyl-1,4-benzoquinol <=> 5-Methoxy-2-methyl-3-(all-trans-polyprenyl)benzene-1,4-diol. S-Adenosyl-L-methionine + 2-Methoxy-6-all-trans-polyprenyl-1,4-benzoquinol <=> S-Adenosyl-L-homocysteine + 5-Methoxy-2-methyl-3-(all-trans-polyprenyl)benzene-1,4-diol (R09737, EC 2.1.1.201). Catalysed by demethylmenaquinone methyltransferase / 2-methoxy-6-polyprenyl-1,4-benzoquinol methylase: ubiE.
  L-Homocysteine <=> L-Methionine. 5-Methyltetrahydropteroyltri-L-glutamate + L-Homocysteine <=> Tetrahydropteroyltri-L-glutamate + L-Methionine (R04405, EC 2.1.1.14). Catalysed by 5-methyltetrahydropteroyltriglutamate--homocysteine methyltransferase: yxjG_2 (CPn_0448).
  4-Methyl-2-oxopentanoate + Thiamin diphosphate <=> 3-Methyl-1-hydroxybutyl-ThPP + CO2 (R07601, EC 1.2.4.4). Catalysed by 2-oxoisovalerate dehydrogenase E1 component: pdhA_pdhB (CPn_0033).
  3-Methyl-1-hydroxybutyl-ThPP + Enzyme N6-(lipoyl)lysine <=> [Dihydrolipoyllysine-residue (2-methylpropanoyl)transferase] S-(3-methylbutanoyl)dihydrolipoyllysine + Thiamin diphosphate (R07602, EC 1.2.4.4). Catalysed by 2-oxoisovalerate dehydrogenase E1 component: pdhA_pdhB.
  D-Mannose 6-phosphate <=> D-Mannose 1-phosphate (R01818, EC 5.4.2.8). Catalysed by phosphomannomutase: mrsA (CPn_0056).
  Oxaloacetate <=> L-Aspartate. L-Aspartate + 2-Oxoglutarate <=> Oxaloacetate + L-Glutamate (R00355, EC 2.6.1.1). Catalysed by aspartate aminotransferase: tyrB (CPn0740), tyrB (CPn_0740).
  Anthraniloyl-CoA <=> 2-Methylquinolin-4-ol. Anthraniloyl-CoA + 2 Malonyl-CoA <=> 2-Methylquinolin-4-ol + 3 CO2 + 3 CoA (R12049, EC 2.3.1.-). Catalysed by acyl carrier protein: acpP (CPn_0295).
  Orotate + 5-Phospho-alpha-D-ribose 1-diphosphate <=> Orotidine 5'-phosphate. Orotidine 5'-phosphate + Diphosphate <=> Orotate + 5-Phospho-alpha-D-ribose 1-diphosphate (R01870, EC 2.4.2.10). Catalysed by orotate phosphoribosyltransferase: CPn_0608.
  Starch <=> Maltodextrin. Starch + n H2O <=> (n+1) Maltodextrin (R11261, EC 3.2.1.68). Catalysed by isoamylase: glgX (CPn_0388).
  3-[(1-Carboxyvinyl)oxy]benzoate <=> 6-Amino-6-deoxyfutalosine. S-Adenosyl-L-methionine + 3-[(1-Carboxyvinyl)oxy]benzoate + H2O <=> 6-Amino-6-deoxyfutalosine + L-Methionine + HCO3- (R10667, EC 2.5.1.120). Catalysed by aminodeoxyfutalosine synthase: CPn_0513.
  Dehypoxanthine futalosine <=> Cyclic dehypoxanthine futalosine. Dehypoxanthine futalosine + S-Adenosyl-L-methionine <=> Cyclic dehypoxanthine futalosine + 5'-Deoxyadenosine + L-Methionine (R08588, EC 1.21.98.1). Catalysed by cyclic dehypoxanthinyl futalosine synthase: CPn_0911.
  (2R)-3-Sulfolactate <=> 3-Sulfopyruvate. (2R)-3-Sulfolactate + NAD+ <=> 3-Sulfopyruvate + NADH + H+ (R07136, EC 1.1.1.37). Catalysed by malate dehydrogenase: mdhC.
  L-Tyrosine <=> 3-(4-Hydroxyphenyl)pyruvate. L-Tyrosine + 2-Oxoglutarate <=> 3-(4-Hydroxyphenyl)pyruvate + L-Glutamate (R00734, EC 2.6.1.1). Catalysed by aspartate aminotransferase: tyrB.
  Dephospho-CoA <=> CoA. ATP + Dephospho-CoA <=> ADP + CoA (R00130, EC 2.7.1.24). Catalysed by dephospho-CoA kinase: yacE (CPn_0611).
  8-Amino-7-(carboxyamino)nonanoate <=> Dethiobiotin. 8-Amino-7-(carboxyamino)nonanoate + ATP <=> Dethiobiotin + ADP + Orthophosphate (R12934, EC 6.3.3.3). Catalysed by dethiobiotin synthetase: bioD.
  N-Acetyl-alpha-D-galactosamine 1-phosphate <=> UDP-N-acetyl-D-galactosamine. UTP + N-Acetyl-alpha-D-galactosamine 1-phosphate <=> Diphosphate + UDP-N-acetyl-D-galactosamine (R10183, EC 2.7.7.83). Catalysed by UDP-N-acetylglucosamine/UDP-N-acetylgalactosamine diphosphorylase: CPn_0856.
  L-Arginine <=> Agmatine. L-Arginine <=> Agmatine + CO2 (R00566, EC 4.1.1.19). Catalysed by arginine decarboxylase: CPn_1032.
  Sulfite <=> Hydrogen sulfide. Hydrogen sulfide + 3 NADP+ + 3 H2O <=> Sulfite + 3 NADPH + 3 H+ (R00858, EC 1.8.1.2). Catalysed by sulfite reductase (NADPH) flavoprotein alpha-component: cysJ (CPn_0548).
